Cardiolipin Biosynthesis CL(20:5(5Z,8Z,11Z,14Z,17Z)/14:0/20:4(5Z,8Z,11Z,14Z)/20:4(5Z,8Z,11Z,14Z)) (SMP0673043)

Organism: Rattus norvegicus
Category: Metabolite Pathway / Metabolic

Description
Cardiolipin (CL) is an important component of the inner mitochondrial membrane where it constitutes about 20% of the total lipid composition. It is essential for the optimal function of numerous enzymes that are involved in mitochondrial energy metabolism (Wikipedia). Cardiolipin biosynthesis occurs mainly in the mitochondria, but there also exists an alternative synthesis route for CDP-diacylglycerol that takes place in the endoplasmic reticulum. This second route may supplement this pathway. All membrane-localized enzymes are coloured dark green in the image. First, dihydroxyacetone phosphate (or glycerone phosphate) from glycolysis is used by the cytosolic enzyme glycerol-3-phosphate dehydrogenase [NAD(+)] to synthesize sn-glycerol 3-phosphate. Second, the mitochondrial outer membrane enzyme glycerol-3-phosphate acyltransferase esterifies an acyl-group to the sn-1 position of sn-glycerol 3-phosphate to form 1-acyl-sn-glycerol 3-phosphate (lysophosphatidic acid or LPA). Third, the enzyme 1-acyl-sn-glycerol-3-phosphate acyltransferase converts LPA into phosphatidic acid (PA or 1,2-diacyl-sn-glycerol 3-phosphate) by esterifying an acyl-group to the sn-2 position of the glycerol backbone. PA is then transferred to the inner mitochondrial membrane to continue cardiolipin synthesis. Fourth, magnesium-dependent phosphatidate cytidylyltransferase catalyzes the conversion of PA into CDP-diacylglycerol. Fifth, CDP-diacylglycerol--glycerol-3-phosphate 3-phosphatidyltransferase synthesizes phosphatidylglycerophosphate (PGP). Sixth, phosphatidylglycerophosphatase and protein-tyrosine phosphatase dephosphorylates PGP to form phosphatidylglycerol (PG). Last, cardiolipin synthase catalyzes the synthesis of cardiolipin by transferring a phosphatidyl group from a second CDP-diacylglycerol to PG. It requires a divalent metal cation cofactor.

References
PMID 15057822, PMID 22673903, PMID 15489334, PMID 15632090